One subsystem of bsubtilis (hollowjellyfish0405/GEM-Analysis-gapseq-AlphaGEM-Zebrafish), a genome-scale metabolic model of an organism or community that the file does not name: 8 reactions and 3 genes.

- D-Glucose + ATP => H+ + ADP + D-glucose-6-phosphate in the cytosol. ATP:D-glucose 6-phosphotransferase (EC 2.7.1.1, 2.7.1.2), encoded by sp_P54495_P54495.
- Glucose-1-phosphate <=> D-glucose-6-phosphate in the cytosol. alpha-D-Glucose 1-phosphate 1,6-phosphomutase (EC 5.4.2.2, 2.7.5.1), encoded by sp_P18159_P18159.
- Ribose 1-phosphate <=> ribose-5-phosphate in the cytosol. D-Ribose 1,5-phosphomutase (EC 5.4.2.7, 2.7.5.6), encoded by sp_P18159_P18159 or sp_P46353_P46353.
- beta-D-Glucose + ATP => H+ + ADP + beta-D-Glucose 6-phosphate in the cytosol. ATP:beta-D-glucose 6-phosphotransferase (EC 2.7.1.1, 2.7.1.2), encoded by sp_P54495_P54495.
- Glucose-1-phosphate <=> beta-D-Glucose 6-phosphate in the cytosol. alpha-D-glucose 1,6-phosphomutase (EC 5.4.2.2, 2.7.5.1), encoded by sp_P18159_P18159.
- alpha-D-Hexose 1-phosphate <=> alpha-D-Hexose 6-phosphate in the cytosol. alpha-D-Hexose 1-phosphate 1,6-phosphomutase (EC 5.4.2.2, 2.7.5.1), encoded by sp_P18159_P18159.
- Ribose 1-phosphate <=> alpha-D-Ribose 5-phosphate in the cytosol. D-Ribose 1,5-phosphomutase (EC 5.4.2.7, 2.7.5.6), encoded by sp_P18159_P18159 or sp_P46353_P46353.
- ATP + ALPHA-D-GLUCOSE => H+ + ADP + 6-O-phosphonato-alpha-D-glucopyranose in the cytosol. ATP:alpha-D-glucose 6-phosphotransferase (EC 2.7.1.1, 2.7.1.2), encoded by sp_P54495_P54495.

Genes: sp_P54495_P54495, sp_P18159_P18159, sp_P46353_P46353

Subsystem: GDP-glucose biosynthesis